One subsystem of AC (cumbof/muODE), a genome-scale metabolic model of an organism or community that the file does not name: 3 reactions and 1 gene.

- 2-Oxoglutarate + beta-Alanine <=> L-Glutamate + 3-Oxopropanoate in the cytosol. beta-alanine:2-oxoglutarate aminotransferase (EC 2.6.1.19), no gene assigned.
- 2-Oxoglutarate + GABA <=> L-Glutamate + 4-Oxobutanoate in the cytosol. 4-Aminobutanoate:2-oxoglutarate aminotransferase (EC 2.6.1.19), no gene assigned.
- H2O + NAD + 4-Oxobutanoate => 2 H+ + NADH + Succinate in the cytosol. Succinate-semialdehyde:NAD+ oxidoreductase (EC 1.2.1.16), encoded by CP102254_1_1809.

Subsystem: 4-aminobutanoate degradation I